Gut microbiome atlas model msp_0698: Transport
Organism: Faecalitalea cylindroides (metagenomic species pangenome msp_0698)
155 reactions.
The model file names no subsystems; reactions are grouped by the subsystem or pathway that their identifiers have in BiGG, VMH, KEGG or MetaCyc, so a group may be only a fragment of its pathway.

1. t_Cl
   Cl- [boundary] <-> Cl- [cytosol]

2. t_Sulfate
   Sulfate [boundary] <-> Sulfate [cytosol]

3. t_Cu2+
   Cu2+ [boundary] <-> Cu2+ [cytosol]

4. t_Mg
   Mg [boundary] <-> Mg [cytosol]

5. t_Ca2+
   Ca2+ [boundary] <-> Ca2+ [cytosol]

6. t_NH3
   NH3 [boundary] <-> NH3 [cytosol]

7. t_H2O
   H2O [boundary] <-> H2O [cytosol]

8. t_Biomass
   Biomass [boundary] <-> Biomass [cytosol]

9. t_Butyrate
   Butyrate [boundary] <-> Butyrate [cytosol]

10. t_D-Lactate
   D-Lactate [boundary] <-> D-Lactate [cytosol]

11. t_Ethanol
   Ethanol [boundary] <-> Ethanol [cytosol]

12. t_Formate
   Formate [boundary] <-> Formate [cytosol]

13. t_H2
   H2 [boundary] <-> H2 [cytosol]

14. t_L-Lactate
   L-Lactate [boundary] <-> L-Lactate [cytosol]

15. t_Nitrite
   Nitrite [boundary] <-> Nitrite [cytosol]

16. t_Phosphate
   Phosphate [boundary] <-> Phosphate [cytosol]

17. t_Propionate
   Propionate [boundary] <-> Propionate [cytosol]

18. t_O2
   O2 [boundary] <-> O2 [cytosol]

19. t_D-Glucose
   D-Glucose [boundary] <-> D-Glucose [cytosol]

20. t_CO2
   CO2 [boundary] <-> CO2 [cytosol]

21. t_Acetate
   Acetate [boundary] <-> Acetate [cytosol]

22. t_Succinate
   Succinate [boundary] <-> Succinate [cytosol]

23. t_H2S
   H2S [boundary] <-> H2S [cytosol]

24. t_Fe2
   Fe2+ [boundary] <-> Fe2+ [cytosol]

25. t_fe3
   fe3 [boundary] <-> fe3 [cytosol]

26. t_Acetaldehyde
   Acetaldehyde [boundary] <-> Acetaldehyde [cytosol]

27. t_Adenosine
   Adenosine [boundary] <-> Adenosine [cytosol]

28. t_AMP
   AMP [boundary] <-> AMP [cytosol]

29. t_Amylotriose
   Amylotriose [boundary] <-> Amylotriose [cytosol]

30. t_BIOT
   BIOT [boundary] <-> BIOT [cytosol]

31. t_Choline
   Choline [boundary] <-> Choline [cytosol]

32. t_Cytidine
   Cytidine [boundary] <-> Cytidine [cytosol]

33. t_DAlanine
   D-Alanine [boundary] <-> D-Alanine [cytosol]

34. t_Deoxyadenosine
   Deoxyadenosine [boundary] <-> Deoxyadenosine [cytosol]

35. t_Deoxycytidine
   Deoxycytidine [boundary] <-> Deoxycytidine [cytosol]

36. t_Deoxyguanosine
   Deoxyguanosine [boundary] <-> Deoxyguanosine [cytosol]

37. t_Deoxyinosine
   Deoxyinosine [boundary] <-> Deoxyinosine [cytosol]

38. t_Deoxyuridine
   Deoxyuridine [boundary] <-> Deoxyuridine [cytosol]

39. t_DRibose
   D-Ribose [boundary] <-> D-Ribose [cytosol]

40. t_Glycerol
   Glycerol [boundary] <-> Glycerol [cytosol]

41. t_GSH
   GSH [boundary] <-> GSH [cytosol]

42. t_Guanine
   Guanine [boundary] <-> Guanine [cytosol]

43. t_H2S2O3
   H2S2O3 [boundary] <-> H2S2O3 [cytosol]

44. t_Heme
   Heme [boundary] <-> Heme [cytosol]

45. t_Homocysteine
   Homocysteine [boundary] <-> Homocysteine [cytosol]

46. t_HYXN
   HYXN [boundary] <-> HYXN [cytosol]

47. t_Inosine
   Inosine [boundary] <-> Inosine [cytosol]

48. t_LACT
   LACT [boundary] <-> LACT [cytosol]

49. t_LAlanine
   L-Alanine [boundary] <-> L-Alanine [cytosol]

50. t_LArabinose
   L-Arabinose [boundary] <-> L-Arabinose [cytosol]

51. t_LArginine
   L-Arginine [boundary] <-> L-Arginine [cytosol]

52. t_LAsparagine
   L-Asparagine [boundary] <-> L-Asparagine [cytosol]

53. t_LAspartate
   L-Aspartate [boundary] <-> L-Aspartate [cytosol]

54. t_LCysteine
   L-Cysteine [boundary] <-> L-Cysteine [cytosol]

55. t_LGlutamate
   L-Glutamate [boundary] <-> L-Glutamate [cytosol]

56. t_LGlutamine
   L-Glutamine [boundary] <-> L-Glutamine [cytosol]

57. t_LHistidine
   L-Histidine [boundary] <-> L-Histidine [cytosol]

58. t_LInositol
   L-Inositol [boundary] <-> L-Inositol [cytosol]

59. t_LIsoleucine
   L-Isoleucine [boundary] <-> L-Isoleucine [cytosol]

60. t_LLeucine
   L-Leucine [boundary] <-> L-Leucine [cytosol]

61. t_LLysine
   L-Lysine [boundary] <-> L-Lysine [cytosol]

62. t_LMethionine
   L-Methionine [boundary] <-> L-Methionine [cytosol]

63. t_LPhenylalanine
   L-Phenylalanine [boundary] <-> L-Phenylalanine [cytosol]

64. t_LThreonine
   L-Threonine [boundary] <-> L-Threonine [cytosol]

65. t_LTryptophan
   L-Tryptophan [boundary] <-> L-Tryptophan [cytosol]

66. t_LTyrosine
   L-Tyrosine [boundary] <-> L-Tyrosine [cytosol]

67. t_LValine
   L-Valine [boundary] <-> L-Valine [cytosol]

68. t_Maltose
   Maltose [boundary] <-> Maltose [cytosol]

69. t_Niacin
   Niacin [boundary] <-> Niacin [cytosol]

70. t_Ornithine
   Ornithine [boundary] <-> Ornithine [cytosol]

71. t_PPi
   PPi [boundary] <-> PPi [cytosol]

72. t_Pyridoxol
   Pyridoxol [boundary] <-> Pyridoxol [cytosol]

73. t_XAN
   XAN [boundary] <-> XAN [cytosol]

74. t_5Deoxyadenosine
   5'-Deoxyadenosine [boundary] <-> 5'-Deoxyadenosine [cytosol]

75. t_Acetoacetate
   Acetoacetate [boundary] <-> Acetoacetate [cytosol]

76. t_Carnosine
   Carnosine [boundary] <-> Carnosine [cytosol]

77. t_Citrate
   Citrate [boundary] <-> Citrate [cytosol]

78. t_CysGly
   Cys-Gly [boundary] <-> Cys-Gly [cytosol]

79. t_Dulcose
   Dulcose [boundary] <-> Dulcose [cytosol]

80. t_Glycine
   Glycine [boundary] <-> Glycine [cytosol]

81. t_Glycolaldehyde
   Glycolaldehyde [boundary] <-> Glycolaldehyde [cytosol]

82. t_LProline
   L-Proline [boundary] <-> L-Proline [cytosol]

83. t_Maltohexaose
   Maltohexaose [boundary] <-> Maltohexaose [cytosol]

84. t_Methanol
   Methanol [boundary] <-> Methanol [cytosol]

85. t_NAcetylDglucosamine
   N-Acetyl-D-glucosamine [boundary] <-> N-Acetyl-D-glucosamine [cytosol]

86. t_PM
   PM [boundary] <-> PM [cytosol]

87. t_Putrescine
   Putrescine [boundary] <-> Putrescine [cytosol]

88. t_Pyridoxal
   Pyridoxal [boundary] <-> Pyridoxal [cytosol]

89. t_Riboflavin
   Riboflavin [boundary] <-> Riboflavin [cytosol]

90. t_Salicin
   Salicin [boundary] <-> Salicin [cytosol]

91. t_Sorbitol
   Sorbitol [boundary] <-> Sorbitol [cytosol]

92. t_Spermidine
   Spermidine [boundary] <-> Spermidine [cytosol]

93. t_Sucrose
   Sucrose [boundary] <-> Sucrose [cytosol]

94. t_Taurine
   Taurine [boundary] <-> Taurine [cytosol]

95. t_Thiamin
   Thiamin [boundary] <-> Thiamin [cytosol]

96. t_TRHL
   TRHL [boundary] <-> TRHL [cytosol]

97. t_Uracil
   Uracil [boundary] <-> Uracil [cytosol]

98. t_Uridine
   Uridine [boundary] <-> Uridine [cytosol]

99. t_Ursin
   Ursin [boundary] <-> Ursin [cytosol]

100. t_Mn2+
   Mn2+ [boundary] <-> Mn2+ [cytosol]

101. t_Formaldehyde
   Formaldehyde [boundary] <-> Formaldehyde [cytosol]

102. t_Fumarate
   Fumarate [boundary] <-> Fumarate [cytosol]

103. t_Oxidized glutathione
   Oxidized glutathione [boundary] <-> Oxidized glutathione [cytosol]

104. t_Adenine
   Adenine [boundary] <-> Adenine [cytosol]

105. t_Nicotinamide
   Nicotinamide [boundary] <-> Nicotinamide [cytosol]

106. t_4-Hydroxybenzoate
   4-Hydroxybenzoate [boundary] <-> 4-Hydroxybenzoate [cytosol]

107. t_Co2+
   Co2+ [boundary] <-> Co2+ [cytosol]

108. t_D-Glutamate
   D-Glutamate [boundary] <-> D-Glutamate [cytosol]

109. t_Chorismate
   Chorismate [boundary] <-> Chorismate [cytosol]

110. t_Folate
   Folate [boundary] <-> Folate [cytosol]

111. t_N-Acetyl-D-mannosamine
   N-Acetyl-D-mannosamine [boundary] <-> N-Acetyl-D-mannosamine [cytosol]

112. t_Siroheme
   Siroheme [boundary] <-> Siroheme [cytosol]

113. t_Menaquinone 7
   Menaquinone 7 [boundary] <-> Menaquinone 7 [cytosol]

114. NADH dehydrogenase (menaquinone-7 & 4 protons), EC 1.6.5.3
   NADH [cytosol] + 5 H+ [cytosol] + Menaquinone 7 [cytosol] -> NAD [cytosol] + mql7 [cytosol] + 4 H+ [extracellularC]

115. NADH dehydrogenase (Menaquinone 7 & 2 protons)
   NADH [cytosol] + 3 H+ [cytosol] + Menaquinone 7 [cytosol] -> NAD [cytosol] + mql7 [cytosol] + 2 H+ [extracellularC]

116. t_2-Demethylmenaquinone 8
   2-Demethylmenaquinone 8 [boundary] <-> 2-Demethylmenaquinone 8 [cytosol]

117. NADH dehydrogenase (demethylmenaquinone-8 & 3 protons) (periplasm), EC 1.6.5.3
   NADH [cytosol] + 2-Demethylmenaquinone 8 [cytosol] + H+ [extracellularC] -> NAD [cytosol] + 2-Demethylmenaquinol 8 [cytosol]

118. NADH dehydrogenase (demethylmenaquinone-8 & 2.8 protons), EC 1.6.5.3
   NADH [cytosol] + 3.8 H+ [cytosol] + 2-Demethylmenaquinone 8 [cytosol] -> NAD [cytosol] + 2-Demethylmenaquinol 8 [cytosol] + 2.8 H+ [extracellularC]

119. t_Menaquinone 8
   Menaquinone 8 [boundary] <-> Menaquinone 8 [cytosol]

120. NADH dehydrogenase (menaquinone-8 & 3 protons) (periplasm), EC 1.6.5.3
   NADH [cytosol] + 4 H+ [cytosol] + Menaquinone 8 [cytosol] -> NAD [cytosol] + Menaquinol 8 [cytosol] + 3 H+ [extracellularC]

121. NADH dehydrogenase (menaquinone-8 & 2 protons), EC 1.6.5.3
   NADH [cytosol] + 3 H+ [cytosol] + Menaquinone 8 [cytosol] -> NAD [cytosol] + Menaquinol 8 [cytosol] + 2 H+ [extracellularC]

122. t_Ubiquinone-8
   Ubiquinone-8 [boundary] <-> Ubiquinone-8 [cytosol]

123. t_2-Oxobutyrate
   2-Oxobutyrate [boundary] <-> 2-Oxobutyrate [cytosol]

124. t_3MOP
   3MOP [boundary] <-> 3MOP [cytosol]

125. t_ABEE
   ABEE [boundary] <-> ABEE [cytosol]

126. t_Neu5Ac
   Neu5Ac [boundary] <-> Neu5Ac [cytosol]

127. t_Glycerol-3-phosphate
   Glycerol-3-phosphate [boundary] <-> Glycerol-3-phosphate [cytosol]

128. t_H+
   H+ [boundary] <-> H+ [cytosol]

129. t_Nicotinamide ribonucleotide
   Nicotinamide ribonucleotide [boundary] <-> Nicotinamide ribonucleotide [cytosol]

130. t_PAN
   PAN [boundary] <-> PAN [cytosol]

131. t_Pyridoxal phosphate
   Pyridoxal phosphate [boundary] <-> Pyridoxal phosphate [cytosol]

132. t_Zn2+
   Zn2+ [boundary] <-> Zn2+ [cytosol]

133. t_1,2-Diacyl-sn-glycerol dioctadecanoyl
   1,2-Diacyl-sn-glycerol dioctadecanoyl [boundary] <-> 1,2-Diacyl-sn-glycerol dioctadecanoyl [cytosol]

134. t_meso-2,6-Diaminopimelate
   meso-2,6-Diaminopimelate [boundary] <-> meso-2,6-Diaminopimelate [cytosol]

135. t_L-Serine
   L-Serine [boundary] <-> L-Serine [cytosol]

136. t_D-Fructose
   D-Fructose [boundary] <-> D-Fructose [cytosol]

137. t_D-Mannose
   D-Mannose [boundary] <-> D-Mannose [cytosol]

138. t_Arachidonate
   Arachidonate [boundary] <-> Arachidonate [cytosol]

139. t_D-Mannitol
   D-Mannitol [boundary] <-> D-Mannitol [cytosol]

140. t_beta D-Galactose
   beta D-Galactose [boundary] <-> beta D-Galactose [cytosol]

141. t_Arabinan
   Arabinan [boundary] <-> Arabinan [cytosol]

142. t_Starch
   Starch [boundary] <-> Starch [cytosol]

143. t_octanoate
   octanoate [boundary] <-> octanoate [cytosol]

144. t_Linolenate
   Linolenate [boundary] <-> Linolenate [cytosol]

145. t_Amylose
   Amylose [boundary] <-> Amylose [cytosol]

146. t_Linoleate
   Linoleate [boundary] <-> Linoleate [cytosol]

147. t_Isovaleric_acid
   Isovaleric acid [boundary] <-> Isovaleric acid [cytosol]

148. t_H2O2
   H2O2 [boundary] <-> H2O2 [cytosol]

149. NADH dehydrogenase (ubiquinone-8 & 3 protons) (periplasm), EC 1.6.5.3
   NADH [cytosol] + 4 H+ [cytosol] + Ubiquinone-8 [cytosol] -> NAD [cytosol] + Ubiquinol-8 [cytosol] + 3 H+ [extracellularC]

150. NADH:ubiquinone oxidoreductase, EC 1.6.5.3, 1.6.99.3
   QH2 [cytosol] -> Q [cytosol] + 2 H+ [extracellularC]

151. NADH dehydrogenase (ubiquinone-8 & 4 protons), EC 1.6.5.3
   NADH [cytosol] + 5 H+ [cytosol] + Ubiquinone-8 [cytosol] -> NAD [cytosol] + Ubiquinol-8 [cytosol] + 4 H+ [extracellularC]

152. NADH dehydrogenase (methylmenaquinone-7 & 4 protons), EC 1.6.5.3
   NADH [cytosol] + 5 H+ [cytosol] + methylmenaquinone 7 [cytosol] -> NAD [cytosol] + methymenaquinol 7 [cytosol] + 4 H+ [extracellularC]

153. NADH dehydrogenase (ubiquinone-8 & 3.5 protons), EC 1.6.5.3
   NADH [cytosol] + 4.5 H+ [cytosol] + Ubiquinone-8 [cytosol] -> NAD [cytosol] + Ubiquinol-8 [cytosol] + 3.5 H+ [extracellularC]

154. t_Sulfite
   Sulfite [boundary] <-> Sulfite [cytosol]

155. t_Nitrogen
   N2 [boundary] <-> N2 [cytosol]